Alanine, aspartate and glutamate metabolism in Zymomonas mobilis subsp. mobilis (strain ATCC 31821 / ZM4 / CP4)
Subsystem of Path2Models BMID000000141262, a genome-scale metabolic model of Zymomonas mobilis subsp. mobilis (strain ATCC 31821 / ZM4 / CP4). It holds 24 reactions and 18 genes.
The model assigns no subsystems; reactions are grouped by the KEGG pathway of their KEGG reaction, so a group may be only a fragment of its pathway. Arrows are two-way because the pipeline did not curate directions.

1. 5-phosphoribosylamine:diphosphate phospho-alpha-D-ribosyltransferase (glutamate-amidating) (MNXR55597_i), EC 2.4.2.14
   H2O + L-glutamine zwitterion + 5-phosphoribosyl diphosphate <-> diphosphate(3-) + 5-phosphonato-D-ribosylaminium(1-) + L-glutamate  (intracellular)
   Genes: ZMO1557

2. hydrogen-carbonate:L-glutamine amido-ligase (ADP-forming, carbamate-phosphorylating) (MNXR33037_i), EC 6.3.5.5
   H2O + 2 ATP + L-glutamine zwitterion + bicarbonate <-> 2 H(+) + carbamoyl phosphate(2-) + 2 ADP + L-glutamate + phosphate  (intracellular)
   Genes: ZMO1618

3. carbamoyl-phosphate:L-aspartate carbamoyltransferase (MNXR856_i), EC 2.1.3.2
   H(+) + N-carbamoyl-L-aspartate(2-) + phosphate <-> carbamoyl phosphate(2-) + L-aspartate(1-)  (intracellular)
   Genes: ZMO0791

4. IMP:L-aspartate ligase (GDP-forming) (MNXR54990_i), EC 6.3.4.4
   H(+) + IMP(2-) + L-aspartate(1-) + GTP <-> 2 H(+) + GDP(2-) + N(6)-(1,2-dicarboxylatoethyl)-AMP(4-) + phosphate  (intracellular)
   Genes: ZMO1687

5. N6-(1,2-dicarboxyethyl)AMP AMP-lyase (fumarate-forming) (MNXR514_i), EC 4.3.2.2
   AMP + fumarate(2-) <-> N(6)-(1,2-dicarboxylatoethyl)-AMP(4-)  (intracellular)
   Genes: ZMO0662

6. L-aspartate 4-carboxy-lyase (L-alanine-forming) (MNXR5617_i), EC 4.1.1.12
   H(+) + L-aspartate(1-) <-> CO(2) + L-alanine zwitterion  (intracellular)
   Genes: ZMO1682

7. L-Alanine:2-oxoglutarate aminotransferase (MNXR32635_i), EC 2.6.1.2
   pyruvate + L-glutamate <-> 2-oxoglutarate + L-alanine zwitterion  (intracellular)
   Genes: ZMO0342

8. L-Aspartate:2-oxoglutarate aminotransferase (MNXR32641_i), EC 2.6.1.1
   oxaloacetate + L-glutamate <-> 2-oxoglutarate + L-aspartate(1-)  (intracellular)
   Genes: ZMO0342

9. L-Glutamate:NADP+ oxidoreductase (transaminating) (MNXR31609_i), EC 1.4.1.13
   H(+) + 2-oxoglutarate + L-glutamine zwitterion + NADPH <-> NADP(+) + 2 L-glutamate  (intracellular)
   Genes: ZMO1116 or ZMO1117 or ZMO0342

10. L-glutamate:NAD+ oxidoreductase (transaminating) (MNXR31608_i), EC 1.4.1.14
   H(+) + NADH(2-) + 2-oxoglutarate + L-glutamine zwitterion <-> NAD(+) + 2 L-glutamate  (intracellular)
   Genes: ZMO1116 or ZMO1117 or ZMO0342

11. L-Glutamate:ammonia ligase (ADP-forming) (MNXR32767_i), EC 6.3.1.2
   H(+) + L-glutamine zwitterion + ADP + phosphate <-> NH4(+) + ATP + L-glutamate  (intracellular)
   Genes: ZMO0493

12. L-glutamine:D-fructose-6-phosphate isomerase (deaminating) (MNXR37162_i), EC 2.6.1.16
   L-glutamine zwitterion + beta-D-fructofuranose 6-phosphate(2-) <-> 2-ammonio-2-deoxy-D-glucopyranose 6-phosphate(1-) + L-glutamate  (intracellular)
   Genes: ZMO0056

13. L-Glutamine amidohydrolase (MNXR32746_i), EC 1.4.1.13, 1.4.7.1, 3.5.1.2, 3.5.1.38, 4.3.3.6, 6.3.5.4, 6.3.5.5
   H2O + L-glutamine zwitterion <-> NH4(+) + L-glutamate  (intracellular)
   Genes: ZMO0493

14. L-aspartate:L-glutamine amido-ligase (AMP-forming) (MNXR33036_i), EC 6.3.5.4
   H2O + ATP + L-glutamine zwitterion + L-aspartate(1-) <-> H(+) + diphosphate(3-) + AMP + L-asparagine zwitterion + L-glutamate  (intracellular)
   Genes: ZMO1683 or ZMO1116 or ZMO1117

15. L-Asparagine amidohydrolase (MNXR842_i), EC 3.5.1.1, 3.5.1.38, 3.5.5.4
   NH4(+) + L-aspartate(1-) <-> L-asparagine zwitterion + H2O  (intracellular)
   Genes: ZMO1683

16. L-aspartate:ammonia ligase (AMP-forming) (MNXR844_i), EC 6.3.1.1, 6.3.5.4
   H(+) + diphosphate(3-) + AMP + L-asparagine zwitterion <-> NH4(+) + ATP + L-aspartate(1-)  (intracellular)
   Genes: ZMO1683

17. aspartate racemase (MNXR6487_i), EC 5.1.1.13
   D-aspartate(1-) <-> L-aspartate(1-)  (intracellular)
   Genes: ZMO0371 or ZMO1158

18. L-Aspartic acid:oxygen oxidoreductase (deaminating) (MNXR863_i), EC 1.4.3.15, 1.4.3.16, 1.4.3.2
   H2O + dioxygen + L-aspartate(1-) <-> NH4(+) + hydrogen peroxide + oxaloacetate  (intracellular)
   Genes: ZMO0144

19. L-glutamate:NAD+ oxidoreductase (deaminating) (MNXR32818_i), EC 1.4.1.2, 1.4.1.3, 1.4.1.4
   H2O + NAD(+) + L-glutamate <-> H(+) + NADH(2-) + NH4(+) + 2-oxoglutarate  (intracellular)
   Genes: ZMO0342 or ZMO1116 or ZMO1117

20. L-Glutamate:NADP+ oxidoreductase (deaminating) (MNXR33333_i), EC 1.4.1.13, 1.4.1.2, 1.4.1.3, 1.4.1.4
   H2O + NADP(+) + L-glutamate <-> H(+) + NH4(+) + 2-oxoglutarate + NADPH  (intracellular)
   Genes: ZMO0342 or ZMO1116 or ZMO1117

21. Succinate-semialdehyde:NAD+ oxidoreductase (MNXR4909_i), EC 1.2.1.16, 1.2.1.24
   2 H(+) + NADH(2-) + succinate(2-) <-> 4-oxobutanoate + H2O + NAD(+)  (intracellular)
   Genes: ZMO1754

22. Succinate-semialdehyde:NADP+ oxidoreductase (MNXR4910_i), EC 1.2.1.16, 1.2.1.79
   2 H(+) + succinate(2-) + NADPH <-> 4-oxobutanoate + H2O + NADP(+)  (intracellular)
   Genes: ZMO1754

23. L-Citrulline:L-aspartate ligase (AMP-forming) (MNXR783_i), EC 6.3.4.5
   H(+) + diphosphate(3-) + AMP + (N(omega)-L-arginino)succinate(1-) <-> L-citrulline zwitterion + ATP + L-aspartate(1-)  (intracellular)
   Genes: ZMO1036

24. 2-(Nomega-L-arginino)succinate arginine-lyase (fumarate-forming) (MNXR782_i), EC 4.3.2.1
   L-argininium(1+) + fumarate(2-) <-> (N(omega)-L-arginino)succinate(1-)  (intracellular)
   Genes: ZMO1770

Genes: ZMO1557, ZMO0662, ZMO1687, ZMO1618, ZMO0791, ZMO1682, ZMO1683, ZMO0371, ZMO1158, ZMO0144, ZMO0342, ZMO1036, ZMO1770, ZMO1754, ZMO1116, ZMO1117, ZMO0493, ZMO0056